Heavy Metal Tolerance in an organism or community that the file does not name
Subsystem of 638 (emmaatlls/git_repository_emma), a genome-scale metabolic model of an organism or community that the file does not name. It holds 5 reactions and 2 genes.
The model file names no subsystems; reactions are grouped by the subsystem or pathway that their identifiers have in BiGG, VMH, KEGG or MetaCyc, so a group may be only a fragment of its pathway.

- Cadmium [cytosol] + H+ [periplasm] -> Cadmium [extracellular space] + H+ [cytosol]. Cadmium  Cd2  transport out via proton antiport  cytosolexternal, encoded by PIEJJB_03185.
- Cadmium [periplasm] + H+ [periplasm] -> Cadmium [extracellular space] + H+ [cytosol]. Cadmium  Cd2  transport out via proton antiport  periplasmexternal, encoded by PIEJJB_03185.
- Copper [cytosol] + H+ [periplasm] + Potassium [periplasm] -> Copper [periplasm] + H+ [cytosol] + Potassium [cytosol]. Copper  Cu2  transport out via proton antiport  periplasm, encoded by PIEJJB_01557.
- H+ [periplasm] + Zinc [cytosol] -> H+ [cytosol] + Zinc [extracellular space]. Zinc  Zn2  transport out via proton antiport  cytosolexternal, encoded by PIEJJB_03185.
- H+ [periplasm] + Zinc [periplasm] -> H+ [cytosol] + Zinc [extracellular space]. Zinc  Zn2  transport out via proton antiport  periplasmexternal, encoded by PIEJJB_03185.

Genes: PIEJJB_03185, PIEJJB_01557